starch degradation III in an organism or community that the file does not name
Subsystem of L_lactis_NZ9000 (DriesClose/Validation-PaRMMoSaHN), a genome-scale metabolic model of an organism or community that the file does not name. It holds 9 reactions and 4 genes.

1. D-Ribose 1,5-phosphomutase (rxn00778_c0), EC 5.4.2.7, 2.7.5.6
   Ribose 1-phosphate <=> ribose-5-phosphate  (cytosol)
   Genes: KDHFCO_08300
   MetaNetX MNXR106810

2. alpha-D-Hexose 1-phosphate 1,6-phosphomutase (rxn02379_c0), EC 5.4.2.2, 2.7.5.1
   alpha-D-Hexose 1-phosphate <=> alpha-D-Hexose 6-phosphate  (cytosol)
   KEGG R03319; MetaNetX MNXR108091

3. 1,4-alpha-D-Glucan:orthophosphate alpha-D-glucosyltransferase (rxn06096_c0), EC 2.4.1.1
   Phosphate + Starch => Glucose-1-phosphate + Amylose  (cytosol)
   Genes: KDHFCO_09675

4. alpha-D-Glucose 1-phosphate 1,6-phosphomutase (rxn00704_c0), EC 5.4.2.2, 2.7.5.1
   Glucose-1-phosphate <=> D-glucose-6-phosphate  (cytosol)
   KEGG R08639; MetaNetX MNXR102548

5. glycogen phosphorylase (rxn10363_c0), EC 2.4.1.1
   Phosphate + branching glycogen <=> Glucose-1-phosphate + glycogen(n-1)branch  (cytosol)
   Genes: KDHFCO_09675

6. alpha-D-glucose 1,6-phosphomutase (rxn12204_c0), EC 5.4.2.2, 2.7.5.1
   Glucose-1-phosphate <=> beta-D-Glucose 6-phosphate  (cytosol)

7. Cyclomaltodextrin dextrin-hydrolase (decyclizing) (rxn06316_c0), EC 3.2.1.54, 3.2.1.12, 3.2.1.13
   H2O + Cyclomaltodextrin <=> Maltodextrin  (cytosol)
   Genes: KDHFCO_03910 or KDHFCO_09670
   KEGG R03122, R06160; MetaNetX MNXR107962

8. D-Ribose 1,5-phosphomutase (rxn15115_c0), EC 5.4.2.7, 2.7.5.6
   Ribose 1-phosphate <=> alpha-D-Ribose 5-phosphate  (cytosol)
   Genes: KDHFCO_08300

9. R06185 (rxn15594_c0), EC 2.4.1.1
   Phosphate + Dextrin => Glucose-1-phosphate + Amylose  (cytosol)
   Genes: KDHFCO_09675